Riboflavin metabolism in Lactiplantibacillus plantarum
Subsystem of Lactobacillus plantarum strain Nizo2258 (Tjmoutinho/Lactobacillus), a genome-scale metabolic model of Lactiplantibacillus plantarum. It holds 8 reactions and 6 genes.
The model file names no subsystems; reactions are grouped by the subsystem or pathway that their identifiers have in BiGG, VMH, KEGG or MetaCyc, so a group may be only a fragment of its pathway.

1. D-ribulose 5-phosphate formate-lyase (L-3,4-dihydroxybutan-2-one 4-phosphate-forming), EC 4.1.99.12
   D-Ribulose5-phosphate => Formate + H+ + 3-4-dihydroxy-2-butanone4-phosphate  (cytosol)
   Genes: 1590_._233_._peg_._1854 and 1590_._233_._peg_._1854

2. 5-amino-6-(D-ribitylamino)uracil butanedionetransferase, EC 2.5.1.78
   4--1-D-Ribitylamino-5-aminouracil + 3-4-dihydroxy-2-butanone4-phosphate <=> 2 H2O + Phosphate + H+ + 6-7-Dimethyl-8--1-D-ribityllumazine  (cytosol)
   Genes: 1590_._233_._peg_._1853

3. 6,7-Dimethyl-8-(1-D-ribityl)lumazine:6,7-dimethyl-8-(1-D-ribityl)lumazine 2,3-butanediyltransferase, EC 2.5.1.9
   H+ + 2 6-7-Dimethyl-8--1-D-ribityllumazine => Riboflavin + 4--1-D-Ribitylamino-5-aminouracil  (cytosol)
   Genes: 1590_._233_._peg_._1855

4. ATP:riboflavin 5'-phosphotransferase, EC 2.7.1.26
   ATP + Riboflavin <=> ADP + FMN + H+  (cytosol)
   Genes: (1590_._233_._peg_._1149 or 1590_._233_._peg_._746) and (1590_._233_._peg_._1149 or 1590_._233_._peg_._746)

5. ATP:FMN adenylyltransferase, EC 2.7.7.2
   ATP + FMN => PPi + FAD  (cytosol)
   Genes: (1590_._233_._peg_._1149 or 1590_._233_._peg_._746) and (1590_._233_._peg_._1149 or 1590_._233_._peg_._746)

6. GTP 7,8-8,9-dihydrolase (diphosphate-forming), EC 3.5.4.25
   3 H2O + GTP => PPi + Formate + 3 H+ + 2,5-Diamino-6-(5'-phosphoribosylamino)-4-pyrimidineone  (cytosol)
   Genes: 1590_._233_._peg_._1854

7. 2,5-Diamino-6-hydroxy-4-(5-phosphoribosylamino)-pyrimidine 2-aminohydrolase, EC 3.5.4.26
   H2O + H+ + 2,5-Diamino-6-(5'-phosphoribosylamino)-4-pyrimidineone => NH3 + 5-Amino-6--5-phosphoribosylaminouracil  (cytosol)
   Genes: 1590_._233_._peg_._1856 and 1590_._233_._peg_._1856

8. 5-amino-6-(5-phosphoribitylamino)uracil:NADP+ 1'-oxidoreductase, EC 1.1.1.193
   NADP + 5-Amino-6--5-phosphoribitylaminouracil <=> NADPH + H+ + 5-Amino-6--5-phosphoribosylaminouracil  (cytosol)
   Genes: 1590_._233_._peg_._1856 or 1590_._233_._peg_._1856

Genes: 1590_._233_._peg_._1854, 1590_._233_._peg_._1149, 1590_._233_._peg_._746, 1590_._233_._peg_._1853, 1590_._233_._peg_._1855, 1590_._233_._peg_._1856